blankName (saracardoso/Metabolic_Models): Transport reactions (part 2 of 21)
Organism: Homo sapiens
4034 reactions and 586 genes.

172. MAR03916
   5-methyl-THF [cytosol] → 5-methyl-THF [extracellular]
   Genes: FOLR1 or FOLR3 Closed in the default model.

173. Hydroxyprogesterone Transport, Antiport (MAR11647)
   20alpha-hydroxy-4-pregnen-3-one [extracellular] + hydroxide [cytosol] → 20alpha-hydroxy-4-pregnen-3-one [cytosol] + hydroxide [extracellular]
   Genes: SLC19A1
   Evidence: PMID 17687501 Closed in the default model.

174. MAR07977
   20alpha-hydroxy-4-pregnen-3-one [cytosol] ⇌ 20alpha-hydroxy-4-pregnen-3-one [extracellular]

175. Hydroxyprogesterone Transport, Active (MAR11573)
   20alpha-hydroxy-4-pregnen-3-one [extracellular] + ATP [cytosol] + H2O [cytosol] + Na+ [extracellular] → 20alpha-hydroxy-4-pregnen-3-one [cytosol] + ADP [cytosol] + H+ [cytosol] + Na+ [cytosol] + Pi [cytosol]
   Evidence: PMID 14980004 Closed in the default model.

176. MAR07684
   folate [cytosol] + hydroxide [extracellular] → folate [extracellular] + hydroxide [cytosol]
   Genes: SLC19A1
   Evidence: PMID 9602167 Closed in the default model.

177. MAR05007
   folate [extracellular] → folate [cytosol]
   Genes: FOLR1 or FOLR3 or FOLR2
   Evidence: PMID 14739191, 14977409, 14998787, 16109384, 16171773, 16750224 Closed in the default model.

178. MAR05006
   folate [cytosol] → folate [mitochondria]
   Evidence: PMID 14739191, 14977409, 14998787, 16109384, 16171773, 16750224

179. Folate Transport by ABCa11 (MAR09882)
   ATP [cytosol] + folate [cytosol] + H2O [cytosol] → ADP [cytosol] + folate [extracellular] + H+ [cytosol] + Pi [cytosol]
   Genes: ABCB4 or ABCC2 or ABCC1 or ABCC5 or ABCG2 or ABCC11 or ABCC4 Closed in the default model.

180. Folate Transport via Anion Antiport (MAR01047), EC 3.1.3.11
   folate [extracellular] + H2O [cytosol] → folate [cytosol] + H2O [extracellular]
   Genes: SLC19A1
   Evidence: PMID 11375437, 14770311 Closed in the default model.

181. Folate Transport by Oats (MAR09884)
   folate [extracellular] + sulfate [cytosol] ⇌ folate [cytosol] + sulfate [extracellular]
   Genes: SLC22A7 or SLC22A8 or SLC22A11

182. MAR04946
   2 HCO3- [cytosol] + sulfate [extracellular] → 2 HCO3- [extracellular] + sulfate [cytosol]
   Genes: SLC26A3 or SLC26A8 or SLC26A1 or SLC26A7 or SLC26A2 or SLC26A9 or SLC26A11
   Evidence: PMID 12759755 Closed in the default model.

183. Transport of Phosphoenolpyruvate (MAR09112), EC 1.5.1.2
   HCO3- [extracellular] + PEP [cytosol] ⇌ HCO3- [cytosol] + PEP [extracellular]

184. MAR01900
   HCO3- [cytosol] + noradrenaline [extracellular] + S-glutathionyl-ethacrynic acid [cytosol] → HCO3- [extracellular] + noradrenaline [cytosol] + S-glutathionyl-ethacrynic acid [extracellular]
   Genes: SLC7A9 or SLCO1A2 or SLCO1B3
   Evidence: PMID 14579113 Closed in the default model.

185. Transport of Deoxycholate, Antiport with Bicarbonate (MAR10015)
   3alpha,12alpha-dihydroxy-5beta-cholanate [cytosol] + HCO3- [extracellular] ⇌ HCO3- [cytosol] + 3alpha,12alpha-dihydroxy-5beta-cholanate [extracellular]
   Evidence: PMID 9334206

186. MAR01901
   glutathionyl-leukotriene C4 [cytosol] + HCO3- [cytosol] + serotonin [extracellular] → glutathionyl-leukotriene C4 [extracellular] + HCO3- [extracellular] + serotonin [cytosol]
   Genes: SLC7A9 or SLCO1A2 or SLCO1B3
   Evidence: PMID 14579113 Closed in the default model.

187. Transport of Taurodeoxycholate, Antiport with Bicarbonate (MAR10021)
   HCO3- [extracellular] + taurodeoxycholate [cytosol] ⇌ HCO3- [cytosol] + taurodeoxycholate [extracellular]
   Evidence: PMID 9334206

188. MAR01902
   HCO3- [cytosol] + serotonin [extracellular] + S-glutathionyl-2-4-dinitrobenzene [cytosol] → HCO3- [extracellular] + serotonin [cytosol] + S-glutathionyl-2-4-dinitrobenzene [extracellular]
   Genes: SLC7A9 or SLCO1A2 or SLCO1B3
   Evidence: PMID 14579113 Closed in the default model.

189. Transport of 5Beta-Cholestane-3Alpha, 7Alpha, 12Alpha, 24S, 25-Pentol, Atiport with Bicarbonate (MAR10156)
   HCO3- [extracellular] + 5beta-cholestane-3alpha,7alpha,12alpha,24s,25-pentol [cytosol] → HCO3- [cytosol] + 5beta-cholestane-3alpha,7alpha,12alpha,24s,25-pentol [extracellular]
   Evidence: PMID 9334206 Closed in the default model.

190. MAR01903
   HCO3- [cytosol] + serotonin [extracellular] + S-glutathionyl-ethacrynic acid [cytosol] → HCO3- [extracellular] + serotonin [cytosol] + S-glutathionyl-ethacrynic acid [extracellular]
   Genes: SLC7A9 or SLCO1A2 or SLCO1B3
   Evidence: PMID 14579113 Closed in the default model.

191. Malonate Transport, Antiport with Bicarbonate (MAR10362)
   HCO3- [extracellular] + malonate [cytosol] → HCO3- [cytosol] + malonate [extracellular]
   Evidence: PMID 3627105 Closed in the default model.

192. MAR01904
   acetylcholine [extracellular] + glutathionyl-leukotriene C4 [cytosol] + HCO3- [cytosol] → acetylcholine [cytosol] + glutathionyl-leukotriene C4 [extracellular] + HCO3- [extracellular]
   Genes: SLC7A9 or SLCO1A2 or SLCO1B3
   Evidence: PMID 14579113 Closed in the default model.

193. MAR06245
   acetylcholine [cytosol] → acetylcholine [extracellular]
   Genes: SLC22A2 or SLC22A3 or SLC22A1
   Evidence: PMID 12883891 Closed in the default model.

194. MAR01905
   acetylcholine [extracellular] + HCO3- [cytosol] + S-glutathionyl-2-4-dinitrobenzene [cytosol] → acetylcholine [cytosol] + HCO3- [extracellular] + S-glutathionyl-2-4-dinitrobenzene [extracellular]
   Genes: SLC7A9 or SLCO1A2 or SLCO1B3
   Evidence: PMID 14579113 Closed in the default model.

195. MAR07681
   3 acetylcholine [cytosol] + 2 ATP [cytosol] + 2 H2O [cytosol] → 3 acetylcholine [extracellular] + 2 ADP [cytosol] + 2 H+ [cytosol] + 2 Pi [cytosol]
   Genes: SLC18A3 Closed in the default model.

196. MAR01906
   acetylcholine [extracellular] + HCO3- [cytosol] + S-glutathionyl-ethacrynic acid [cytosol] → acetylcholine [cytosol] + HCO3- [extracellular] + S-glutathionyl-ethacrynic acid [extracellular]
   Genes: SLC7A9 or SLCO1A2 or SLCO1B3
   Evidence: PMID 14579113 Closed in the default model.

197. MAR08363
   acetylcholine [cytosol] → acetylcholine [nucleus] Closed in the default model.

198. Acetylcholine Secretion via Secretory Vesicle (ATP Driven) (MAR00058)
   acetylcholine [cytosol] + ATP [cytosol] + H2O [cytosol] → acetylcholine [extracellular] + ADP [cytosol] + H+ [cytosol] + Pi [cytosol]
   Genes: SLC18A3
   Evidence: PMID 12827358, 15383652 Closed in the default model.

199. MAR06216
   acetylcholine [extracellular] + GSH [cytosol] + HCO3- [cytosol] → acetylcholine [cytosol] + GSH [extracellular] + HCO3- [extracellular]
   Genes: SLCO1A2 and SLCO1B3
   Evidence: PMID 14579113 Closed in the default model.

200. Chenodeoxycholic acid 3-sulfate transport via bicarbonate countertransport (MAR12182)
   HCO3- [cytosol] + sulfochenodeoxycholate [extracellular] ⇌ HCO3- [extracellular] + sulfochenodeoxycholate [cytosol]
   Genes: SLCO1B3 or SLCO1B1
   Evidence: PMID 19131563

201. Ursodeoxycholic acid 3-sulfate transport via bicarbonate countertransport (MAR12304)
   HCO3- [cytosol] + Ursodeoxycholic acid 3-sulfate [extracellular] ⇌ HCO3- [extracellular] + Ursodeoxycholic acid 3-sulfate [cytosol]
   Genes: SLCO1B3 or SLCO1B1
   Evidence: PMID 19131563

202. Ursodeoxycholic acid transport via bicarbonate countertransport (MAR12306)
   HCO3- [cytosol] + ursodeoxycholate [extracellular] ⇌ HCO3- [extracellular] + ursodeoxycholate [cytosol]
   Genes: SLCO1B3 or SLCO1B1 or SLC51A or SLC51B
   Evidence: PMID 25210150, 26579438

203. Transport of Bile Acid, Ursodeoxycholate, Active Transport (MAR10453)
   ATP [cytosol] + H2O [cytosol] + ursodeoxycholate [cytosol] → ADP [cytosol] + H+ [cytosol] + Pi [cytosol] + ursodeoxycholate [extracellular]
   Genes: ABCC2 or ABCB11 or ABCC3 or ABCC4
   Evidence: PMID 19498215 Closed in the default model.

204. MAR06063
   GSH [cytosol] + HCO3- [cytosol] + ursodeoxycholate [extracellular] → GSH [extracellular] + HCO3- [extracellular] + ursodeoxycholate [cytosol]
   Genes: SLCO1A2 and SLCO1B3
   Evidence: PMID 11076394, 11076396, 14579113 Closed in the default model.

205. MAR06077
   glutathionyl-leukotriene C4 [cytosol] + HCO3- [cytosol] + ursodeoxycholate [extracellular] → glutathionyl-leukotriene C4 [extracellular] + HCO3- [extracellular] + ursodeoxycholate [cytosol]
   Genes: SLCO1A2 and SLCO1B3
   Evidence: PMID 11076394, 11076396, 14579113 Closed in the default model.

206. MAR06078
   HCO3- [cytosol] + S-glutathionyl-2-4-dinitrobenzene [cytosol] + ursodeoxycholate [extracellular] → HCO3- [extracellular] + S-glutathionyl-2-4-dinitrobenzene [extracellular] + ursodeoxycholate [cytosol]
   Genes: SLCO1A2 and SLCO1B3
   Evidence: PMID 11076394, 11076396, 14579113 Closed in the default model.

207. MAR06079
   HCO3- [cytosol] + S-glutathionyl-ethacrynic acid [cytosol] + ursodeoxycholate [extracellular] → HCO3- [extracellular] + S-glutathionyl-ethacrynic acid [extracellular] + ursodeoxycholate [cytosol]
   Genes: SLCO1A2 and SLCO1B3
   Evidence: PMID 11076394, 11076396, 14579113 Closed in the default model.

208. Ursodeoxycholic acid transport via sodium cotransport (MAR12307)
   2 Na+ [extracellular] + ursodeoxycholate [extracellular] → 2 Na+ [cytosol] + ursodeoxycholate [cytosol]
   Genes: SLC10A1 or SLC10A2
   Evidence: PMID 25210150, 26579438 Closed in the default model.

209. Ursodeoxycholic acid 3-sulfate ABC bile acid transporter (MAR12303)
   ATP [cytosol] + H2O [cytosol] + Ursodeoxycholic acid 3-sulfate [cytosol] → ADP [cytosol] + H+ [cytosol] + Pi [cytosol] + Ursodeoxycholic acid 3-sulfate [extracellular]
   Genes: ABCC2 or ABCC3 or ABCG2 or ABCC4
   Evidence: PMID 19131563, 25210150 Closed in the default model.

210. Transport of Bile Acid, Sulfochenodeoxycholate, Active Transport (MAR10454)
   ATP [cytosol] + H2O [cytosol] + sulfochenodeoxycholate [cytosol] → ADP [cytosol] + H+ [cytosol] + Pi [cytosol] + sulfochenodeoxycholate [extracellular]
   Genes: ABCC2 or ABCC3 or ABCG2 or ABCC4
   Evidence: PMID 19498215 Closed in the default model.

211. MAR05439
   2 Na+ [extracellular] + sulfochenodeoxycholate [extracellular] → 2 Na+ [cytosol] + sulfochenodeoxycholate [cytosol]
   Genes: SLC10A1 or SLC10A2
   Evidence: PMID 11076396, 11819755, 17404808, 6384004 Closed in the default model.

212. MAR06092
   glutathionyl-leukotriene C4 [cytosol] + HCO3- [cytosol] + sulfochenodeoxycholate [extracellular] → glutathionyl-leukotriene C4 [extracellular] + HCO3- [extracellular] + sulfochenodeoxycholate [cytosol]
   Genes: SLCO1A2 and SLCO1B3
   Evidence: PMID 11076394, 11076396, 14579113 Closed in the default model.

213. MAR06093
   HCO3- [cytosol] + S-glutathionyl-2-4-dinitrobenzene [cytosol] + sulfochenodeoxycholate [extracellular] → HCO3- [extracellular] + S-glutathionyl-2-4-dinitrobenzene [extracellular] + sulfochenodeoxycholate [cytosol]
   Genes: SLCO1A2 and SLCO1B3
   Evidence: PMID 11076394, 11076396, 14579113 Closed in the default model.

214. MAR06094
   HCO3- [cytosol] + S-glutathionyl-ethacrynic acid [cytosol] + sulfochenodeoxycholate [extracellular] → HCO3- [extracellular] + S-glutathionyl-ethacrynic acid [extracellular] + sulfochenodeoxycholate [cytosol]
   Genes: SLCO1A2 and SLCO1B3
   Evidence: PMID 11076394, 11076396, 14579113 Closed in the default model.

215. MAR01907
   dopamine [extracellular] + glutathionyl-leukotriene C4 [cytosol] + HCO3- [cytosol] → dopamine [cytosol] + glutathionyl-leukotriene C4 [extracellular] + HCO3- [extracellular]
   Genes: SLC7A9 or SLCO1A2 or SLCO1B3
   Evidence: PMID 14579113 Closed in the default model.

216. MAR06732
   dopamine [cytosol] → dopamine [extracellular]
   Genes: SLC22A2 or SLC22A3 or SLC29A4 or SLC22A1
   Evidence: PMID 12883891 Closed in the default model.

217. MAR01908
   dopamine [extracellular] + HCO3- [cytosol] + S-glutathionyl-2-4-dinitrobenzene [cytosol] → dopamine [cytosol] + HCO3- [extracellular] + S-glutathionyl-2-4-dinitrobenzene [extracellular]
   Genes: SLC7A9 or SLCO1A2 or SLCO1B3
   Evidence: PMID 14579113 Closed in the default model.

218. MAR07636
   2 ATP [cytosol] + 3 dopamine [cytosol] + 2 H2O [cytosol] → 2 ADP [cytosol] + 3 dopamine [extracellular] + 2 H+ [cytosol] + 2 Pi [cytosol]
   Genes: SLC18A1 or SLC18A2

219. MAR01909
   dopamine [extracellular] + HCO3- [cytosol] + S-glutathionyl-ethacrynic acid [cytosol] → dopamine [cytosol] + HCO3- [extracellular] + S-glutathionyl-ethacrynic acid [extracellular]
   Genes: SLC7A9 or SLCO1A2 or SLCO1B3
   Evidence: PMID 14579113 Closed in the default model.

220. Secretion of Dopamine via Secretory Vesicle (ATP Driven) (MAR00334), EC 2.1.1.6
   ATP [cytosol] + dopamine [cytosol] + H2O [cytosol] → ADP [cytosol] + dopamine [extracellular] + H+ [cytosol] + Pi [cytosol]
   Genes: SLC18A1 or SLC18A2
   Evidence: PMID 12827358, 15383652 Closed in the default model.

221. MAR06217
   dopamine [extracellular] + GSH [cytosol] + HCO3- [cytosol] → dopamine [cytosol] + GSH [extracellular] + HCO3- [extracellular]
   Genes: SLCO1A2 and SLCO1B3
   Evidence: PMID 14579113 Closed in the default model.

222. MAR06733
   dopamine [extracellular] + 2 Na+ [extracellular] → dopamine [cytosol] + 2 Na+ [cytosol]
   Genes: SLC6A2 or SLC6A3 Closed in the default model.

223. MAR09614
   dopamine [extracellular] + Na+ [extracellular] → dopamine [cytosol] + Na+ [cytosol]
   Genes: SLC6A3 Closed in the default model.

224. Dopa Transport by Ent4 (MAR09878)
   dopamine [extracellular] + H+ [extracellular] → dopamine [cytosol] + H+ [cytosol]
   Genes: SLC29A4 Closed in the default model.

225. MAR04433
   glutathionyl-leukotriene C4 [cytosol] + HCO3- [cytosol] + histamine [extracellular] → glutathionyl-leukotriene C4 [extracellular] + HCO3- [extracellular] + histamine [cytosol]
   Genes: SLCO1A2 and SLCO1B3
   Evidence: PMID 14579113 Closed in the default model.

226. MAR04999
   histamine [cytosol] ⇌ histamine [extracellular]
   Genes: SLC22A2 or SLC22A3 or SLC22A1
   Evidence: PMID 12883891

227. MAR04434
   HCO3- [cytosol] + histamine [extracellular] + S-glutathionyl-2-4-dinitrobenzene [cytosol] → HCO3- [extracellular] + histamine [cytosol] + S-glutathionyl-2-4-dinitrobenzene [extracellular]
   Genes: SLCO1A2 and SLCO1B3
   Evidence: PMID 14579113 Closed in the default model.

228. MAR07633
   2 ATP [cytosol] + 2 H2O [cytosol] + 3 histamine [cytosol] → 2 ADP [cytosol] + 2 H+ [cytosol] + 3 histamine [extracellular] + 2 Pi [cytosol]
   Genes: SLC18A1 or SLC18A2 Closed in the default model.

229. MAR04435
   HCO3- [cytosol] + histamine [extracellular] + S-glutathionyl-ethacrynic acid [cytosol] → HCO3- [extracellular] + histamine [cytosol] + S-glutathionyl-ethacrynic acid [extracellular]
   Genes: SLCO1A2 and SLCO1B3
   Evidence: PMID 14579113 Closed in the default model.

230. Histamine Secretion via Secretory Vesicle (ATP Driven) (MAR01442), EC 2.7.1.1
   ATP [cytosol] + H2O [cytosol] + histamine [cytosol] → ADP [cytosol] + H+ [cytosol] + histamine [extracellular] + Pi [cytosol]
   Genes: SLC18A1 or SLC18A2
   Evidence: PMID 12827358, 15383652 Closed in the default model.

231. MAR04436
   GSH [cytosol] + HCO3- [cytosol] + histamine [extracellular] → GSH [extracellular] + HCO3- [extracellular] + histamine [cytosol]
   Genes: SLCO1A2 and SLCO1B3
   Evidence: PMID 14579113 Closed in the default model.

232. S-Adenosyl-L-Methionine:Histamine N-Tele-Methyltransferase, Extracellular (MAR11777)
   histamine + SAM → H+ + SAH + N-methylhistamine  (extracellular)
   Genes: HNMT
   Evidence: PMID 12358773

233. Facilitated Diffusion Through Uniport Oct1 into Extracellular Space (MAR11782), EC 3.6.3.44
   N-methylhistamine [cytosol] ⇌ N-methylhistamine [extracellular]
   Genes: SLC22A3
   Evidence: PMID 12883891, 16648665

234. MAR05432
   HCO3- [cytosol] + Na+ [cytosol] → HCO3- [extracellular] + Na+ [extracellular]
   Genes: SLC4A7

235. MAR05448
   HCO3- [cytosol] + 2 Na+ [cytosol] → HCO3- [extracellular] + 2 Na+ [extracellular]
   Genes: SLC4A4 or SLC4A5
   Evidence: PMID 14722772 Closed in the default model.

236. MAR06062
   glycolithocholate [extracellular] + GSH [cytosol] + HCO3- [cytosol] → glycolithocholate [cytosol] + GSH [extracellular] + HCO3- [extracellular]
   Genes: SLCO1A2 and SLCO1B3
   Evidence: PMID 11076394, 11076396, 14579113 Closed in the default model.

237. MAR06065
   glycoursodeoxycholate [extracellular] + GSH [cytosol] + HCO3- [cytosol] → glycoursodeoxycholate [cytosol] + GSH [extracellular] + HCO3- [extracellular]
   Genes: SLCO1A2 and SLCO1B3
   Evidence: PMID 11076394, 11076396, 14579113 Closed in the default model.

238. MAR06067
   GSH [cytosol] + HCO3- [cytosol] + sulfotaurolithocholate [extracellular] → GSH [extracellular] + HCO3- [extracellular] + sulfotaurolithocholate [cytosol]
   Genes: SLCO1A2 and SLCO1B3
   Evidence: PMID 11076394, 11076396, 14579113 Closed in the default model.

239. MAR06392
   ATP [cytosol] + H2O [cytosol] + sulfotaurolithocholate [cytosol] → ADP [cytosol] + H+ [cytosol] + Pi [cytosol] + sulfotaurolithocholate [extracellular]
   Genes: ABCC1
   Evidence: PMID 17404808 Closed in the default model.

240. MAR06089
   glutathionyl-leukotriene C4 [cytosol] + HCO3- [cytosol] + sulfotaurolithocholate [extracellular] → glutathionyl-leukotriene C4 [extracellular] + HCO3- [extracellular] + sulfotaurolithocholate [cytosol]
   Genes: SLCO1A2 and SLCO1B3
   Evidence: PMID 11076394, 11076396, 14579113 Closed in the default model.

241. MAR06090
   HCO3- [cytosol] + S-glutathionyl-2-4-dinitrobenzene [cytosol] + sulfotaurolithocholate [extracellular] → HCO3- [extracellular] + S-glutathionyl-2-4-dinitrobenzene [extracellular] + sulfotaurolithocholate [cytosol]
   Genes: SLCO1A2 and SLCO1B3
   Evidence: PMID 11076394, 11076396, 14579113 Closed in the default model.

242. MAR06091
   HCO3- [cytosol] + S-glutathionyl-ethacrynic acid [cytosol] + sulfotaurolithocholate [extracellular] → HCO3- [extracellular] + S-glutathionyl-ethacrynic acid [extracellular] + sulfotaurolithocholate [cytosol]
   Genes: SLCO1A2 and SLCO1B3
   Evidence: PMID 11076394, 11076396, 14579113 Closed in the default model.

243. MAR09621
   Na+ [extracellular] + sulfotaurolithocholate [extracellular] → Na+ [cytosol] + sulfotaurolithocholate [cytosol]
   Genes: SLC10A6

244. MAR06071
   glutathionyl-leukotriene C4 [cytosol] + HCO3- [cytosol] + taurolithocholate [extracellular] → glutathionyl-leukotriene C4 [extracellular] + HCO3- [extracellular] + taurolithocholate [cytosol]
   Genes: SLCO1A2 and SLCO1B3
   Evidence: PMID 11076394, 11076396, 14579113 Closed in the default model.

245. Transprot of Taurolithocholate, Peroxisomal (MAR11365)
   taurolithocholate [cytosol] → taurolithocholate [peroxisome] Closed in the default model.

246. MAR06072
   HCO3- [cytosol] + S-glutathionyl-2-4-dinitrobenzene [cytosol] + taurolithocholate [extracellular] → HCO3- [extracellular] + S-glutathionyl-2-4-dinitrobenzene [extracellular] + taurolithocholate [cytosol]
   Genes: SLCO1A2 and SLCO1B3
   Evidence: PMID 11076394, 11076396, 14579113 Closed in the default model.

247. MAR06073
   HCO3- [cytosol] + S-glutathionyl-ethacrynic acid [cytosol] + taurolithocholate [extracellular] → HCO3- [extracellular] + S-glutathionyl-ethacrynic acid [extracellular] + taurolithocholate [cytosol]
   Genes: SLCO1A2 and SLCO1B3
   Evidence: PMID 11076394, 11076396, 14579113 Closed in the default model.

248. MAR06074
   glutathionyl-leukotriene C4 [cytosol] + glycolithocholate [extracellular] + HCO3- [cytosol] → glutathionyl-leukotriene C4 [extracellular] + glycolithocholate [cytosol] + HCO3- [extracellular]
   Genes: SLCO1A2 and SLCO1B3
   Evidence: PMID 11076394, 11076396, 14579113 Closed in the default model.

249. MAR06076
   glycolithocholate [extracellular] + HCO3- [cytosol] + S-glutathionyl-ethacrynic acid [cytosol] → glycolithocholate [cytosol] + HCO3- [extracellular] + S-glutathionyl-ethacrynic acid [extracellular]
   Genes: SLCO1A2 and SLCO1B3
   Evidence: PMID 11076394, 11076396, 14579113 Closed in the default model.

250. MAR06080
   glutathionyl-leukotriene C4 [cytosol] + HCO3- [cytosol] + tauroursodeoxycholate [extracellular] → glutathionyl-leukotriene C4 [extracellular] + HCO3- [extracellular] + tauroursodeoxycholate [cytosol]
   Genes: SLCO1A2 and SLCO1B3
   Evidence: PMID 11076394, 11076396, 14579113 Closed in the default model.

251. MAR06081
   HCO3- [cytosol] + S-glutathionyl-2-4-dinitrobenzene [cytosol] + tauroursodeoxycholate [extracellular] → HCO3- [extracellular] + S-glutathionyl-2-4-dinitrobenzene [extracellular] + tauroursodeoxycholate [cytosol]
   Genes: SLCO1A2 and SLCO1B3
   Evidence: PMID 11076394, 11076396, 14579113 Closed in the default model.

252. MAR06082
   HCO3- [cytosol] + S-glutathionyl-ethacrynic acid [cytosol] + tauroursodeoxycholate [extracellular] → HCO3- [extracellular] + S-glutathionyl-ethacrynic acid [extracellular] + tauroursodeoxycholate [cytosol]
   Genes: SLCO1A2 and SLCO1B3
   Evidence: PMID 11076394, 11076396, 14579113 Closed in the default model.

253. MAR06083
   glutathionyl-leukotriene C4 [cytosol] + glycoursodeoxycholate [extracellular] + HCO3- [cytosol] → glutathionyl-leukotriene C4 [extracellular] + glycoursodeoxycholate [cytosol] + HCO3- [extracellular]
   Genes: SLCO1A2 and SLCO1B3
   Evidence: PMID 11076394, 11076396, 14579113 Closed in the default model.

254. MAR06084
   glycoursodeoxycholate [extracellular] + HCO3- [cytosol] + S-glutathionyl-2-4-dinitrobenzene [cytosol] → glycoursodeoxycholate [cytosol] + HCO3- [extracellular] + S-glutathionyl-2-4-dinitrobenzene [extracellular]
   Genes: SLCO1A2 and SLCO1B3
   Evidence: PMID 11076394, 11076396, 14579113 Closed in the default model.

255. MAR06086
   glutathionyl-leukotriene C4 [cytosol] + HCO3- [cytosol] + sulfoglycolithocholate [extracellular] → glutathionyl-leukotriene C4 [extracellular] + HCO3- [extracellular] + sulfoglycolithocholate [cytosol]
   Genes: SLCO1A2 and SLCO1B3
   Evidence: PMID 11076394, 11076396, 14579113 Closed in the default model.

256. MAR06087
   HCO3- [cytosol] + S-glutathionyl-2-4-dinitrobenzene [cytosol] + sulfoglycolithocholate [extracellular] → HCO3- [extracellular] + S-glutathionyl-2-4-dinitrobenzene [extracellular] + sulfoglycolithocholate [cytosol]
   Genes: SLCO1A2 and SLCO1B3
   Evidence: PMID 11076394, 11076396, 14579113 Closed in the default model.

257. MAR06088
   HCO3- [cytosol] + S-glutathionyl-ethacrynic acid [cytosol] + sulfoglycolithocholate [extracellular] → HCO3- [extracellular] + S-glutathionyl-ethacrynic acid [extracellular] + sulfoglycolithocholate [cytosol]
   Genes: SLCO1A2 and SLCO1B3
   Evidence: PMID 11076394, 11076396, 14579113 Closed in the default model.

258. MAR06096
   HCO3- [cytosol] + thyroxine [extracellular] → HCO3- [extracellular] + thyroxine [cytosol]
   Genes: SLCO1A2 or SLCO4A1 or SLCO1B1 or SLCO1C1 Closed in the default model.

259. MAR06055
   thyroxine [cytosol] ⇌ thyroxine [extracellular]
   Genes: SLCO4A1 or SLCO1B1 or SLCO1C1 or SLC16A2 or SLCO3A1
   Evidence: PMID 12883891, 12856180, 11023036, 1554704, 18021224, 4553030, 793184, 8725559, 8781017, 12739169

260. MAR06097
   GSH [cytosol] + HCO3- [cytosol] + thyroxine [extracellular] → GSH [extracellular] + HCO3- [extracellular] + thyroxine [cytosol]
   Genes: SLCO1A2 and SLCO1B3
   Evidence: PMID 11076394, 11076396, 14579113 Closed in the default model.

261. MAR06111
   glutathionyl-leukotriene C4 [cytosol] + HCO3- [cytosol] + thyroxine [extracellular] → glutathionyl-leukotriene C4 [extracellular] + HCO3- [extracellular] + thyroxine [cytosol]
   Genes: SLCO1A2 and SLCO1B3
   Evidence: PMID 14579113, 11076396 Closed in the default model.

262. MAR06112
   HCO3- [cytosol] + S-glutathionyl-2-4-dinitrobenzene [cytosol] + thyroxine [extracellular] → HCO3- [extracellular] + S-glutathionyl-2-4-dinitrobenzene [extracellular] + thyroxine [cytosol]
   Genes: SLCO1A2 and SLCO1B3
   Evidence: PMID 14579113, 11076396 Closed in the default model.

263. MAR06113
   HCO3- [cytosol] + S-glutathionyl-ethacrynic acid [cytosol] + thyroxine [extracellular] → HCO3- [extracellular] + S-glutathionyl-ethacrynic acid [extracellular] + thyroxine [cytosol]
   Genes: SLCO1A2 and SLCO1B3
   Evidence: PMID 14579113, 11076396 Closed in the default model.

264. MAR06098
   HCO3- [cytosol] + triiodothyronine [extracellular] → HCO3- [extracellular] + triiodothyronine [cytosol]
   Genes: SLCO1A2 or SLCO4A1 or SLCO1B3 or SLCO1B1 or SLCO1C1 Closed in the default model.

265. MAR06056
   triiodothyronine [cytosol] ⇌ triiodothyronine [extracellular]
   Genes: SLC16A2
   Evidence: PMID 12883891, 12856180, 11023036, 1554704, 18021224, 4553030, 793184, 8725559, 8781017, 12739169

266. MAR06099
   GSH [cytosol] + HCO3- [cytosol] + triiodothyronine [extracellular] → GSH [extracellular] + HCO3- [extracellular] + triiodothyronine [cytosol]
   Genes: SLCO1A2 and SLCO1B3
   Evidence: PMID 11076394, 11076396, 14579113 Closed in the default model.

267. MAR06797
   triiodothyronine [cytosol] ⇌ triiodothyronine [endoplasmic reticulum]

268. MAR06114
   glutathionyl-leukotriene C4 [cytosol] + HCO3- [cytosol] + triiodothyronine [extracellular] → glutathionyl-leukotriene C4 [extracellular] + HCO3- [extracellular] + triiodothyronine [cytosol]
   Genes: SLCO1A2 and SLCO1B3
   Evidence: PMID 14579113, 11076396 Closed in the default model.

269. MAR06115
   HCO3- [cytosol] + S-glutathionyl-2-4-dinitrobenzene [cytosol] + triiodothyronine [extracellular] → HCO3- [extracellular] + S-glutathionyl-2-4-dinitrobenzene [extracellular] + triiodothyronine [cytosol]
   Genes: SLCO1A2 and SLCO1B3
   Evidence: PMID 14579113, 11076396 Closed in the default model.

270. MAR06116
   HCO3- [cytosol] + S-glutathionyl-ethacrynic acid [cytosol] + triiodothyronine [extracellular] → HCO3- [extracellular] + S-glutathionyl-ethacrynic acid [extracellular] + triiodothyronine [cytosol]
   Genes: SLCO1A2 and SLCO1B3
   Evidence: PMID 14579113, 11076396 Closed in the default model.

271. MAR06100
   GSH [cytosol] + HCO3- [cytosol] + reverse triiodthyronine [extracellular] → GSH [extracellular] + HCO3- [extracellular] + reverse triiodthyronine [cytosol]
   Genes: SLCO1A2 and SLCO1B3
   Evidence: PMID 11076394, 11076396, 14579113 Closed in the default model.

272. MAR06257
   reverse triiodthyronine [cytosol] → reverse triiodthyronine [extracellular]
   Genes: SLCO4A1 or SLCO1B1 or SLCO1C1
   Evidence: PMID 12883891, 12856180, 11023036, 1554704, 18021224, 4553030, 793184, 8725559, 8781017, 12739169 Closed in the default model.

273. MAR06117
   glutathionyl-leukotriene C4 [cytosol] + HCO3- [cytosol] + reverse triiodthyronine [extracellular] → glutathionyl-leukotriene C4 [extracellular] + HCO3- [extracellular] + reverse triiodthyronine [cytosol]
   Genes: SLCO1A2 and SLCO1B3
   Evidence: PMID 14579113, 11076396 Closed in the default model.

274. MAR06118
   HCO3- [cytosol] + reverse triiodthyronine [extracellular] + S-glutathionyl-2-4-dinitrobenzene [cytosol] → HCO3- [extracellular] + reverse triiodthyronine [cytosol] + S-glutathionyl-2-4-dinitrobenzene [extracellular]
   Genes: SLCO1A2 and SLCO1B3
   Evidence: PMID 14579113, 11076396 Closed in the default model.

275. MAR06119
   HCO3- [cytosol] + reverse triiodthyronine [extracellular] + S-glutathionyl-ethacrynic acid [cytosol] → HCO3- [extracellular] + reverse triiodthyronine [cytosol] + S-glutathionyl-ethacrynic acid [extracellular]
   Genes: SLCO1A2 and SLCO1B3
   Evidence: PMID 14579113, 11076396 Closed in the default model.

276. MAR06101
   HCO3- [cytosol] + prostaglandin E2 [extracellular] → HCO3- [extracellular] + prostaglandin E2 [cytosol]
   Genes: SLCO1A2 or SLCO4A1 or SLCO2A1 or SLCO3A1 Closed in the default model.

277. MAR08935
   ATP [cytosol] + H2O [cytosol] + prostaglandin E2 [cytosol] → ADP [cytosol] + H+ [cytosol] + Pi [cytosol] + prostaglandin E2 [extracellular]
   Genes: ABCC4 Closed in the default model.

278. MAR06102
   GSH [cytosol] + HCO3- [cytosol] + prostaglandin E2 [extracellular] → GSH [extracellular] + HCO3- [extracellular] + prostaglandin E2 [cytosol]
   Genes: SLCO1A2 and SLCO1B3
   Evidence: PMID 11076394, 11076396, 14579113 Closed in the default model.

279. Transport of Prostaglandin E2, Endoplasmatic Reticulum (MAR11366), EC 6.2.1.2
   prostaglandin E2 [endoplasmic reticulum] ⇌ prostaglandin E2 [cytosol]

280. MAR06120
   glutathionyl-leukotriene C4 [cytosol] + HCO3- [cytosol] + prostaglandin E2 [extracellular] → glutathionyl-leukotriene C4 [extracellular] + HCO3- [extracellular] + prostaglandin E2 [cytosol]
   Genes: SLCO1A2 and SLCO1B3
   Evidence: PMID 14579113, 11076396 Closed in the default model.

281. MAR06121
   HCO3- [cytosol] + prostaglandin E2 [extracellular] + S-glutathionyl-2-4-dinitrobenzene [cytosol] → HCO3- [extracellular] + prostaglandin E2 [cytosol] + S-glutathionyl-2-4-dinitrobenzene [extracellular]
   Genes: SLCO1A2 and SLCO1B3
   Evidence: PMID 14579113, 11076396 Closed in the default model.

282. MAR06246
   prostaglandin E2 [extracellular] → prostaglandin E2 [cytosol]
   Genes: SLC22A2 or SLC22A3 or SLCO2A1 or SLC22A1 or SLCO3A1
   Evidence: PMID 12883891, 12856180, 11023036, 1554704, 18021224, 4553030, 793184, 8725559, 8781017, 12739169 Closed in the default model.

283. MAR06104
   bilirubin-bisglucuronoside [extracellular] + GSH [cytosol] + HCO3- [cytosol] → bilirubin-bisglucuronoside [cytosol] + GSH [extracellular] + HCO3- [extracellular]
   Genes: SLCO1B1
   Evidence: PMID 11076394, 11076396, 14579113 Closed in the default model.

284. MAR06250
   bilirubin-bisglucuronoside [cytosol] → bilirubin-bisglucuronoside [extracellular]
   Genes: SLC22A10
   Evidence: PMID 12883891, 12856180, 11023036, 1554704, 18021224, 4553030, 793184, 8725559, 8781017, 12739169 Closed in the default model.

285. MAR06136
   bilirubin-bisglucuronoside [extracellular] + glutathionyl-leukotriene C4 [cytosol] + HCO3- [cytosol] → bilirubin-bisglucuronoside [cytosol] + glutathionyl-leukotriene C4 [extracellular] + HCO3- [extracellular]
   Genes: SLCO1B1
   Evidence: PMID 14579113, 11076396 Closed in the default model.

286. Glucuronidated Compound Transport (MAR00089)
   bilirubin-bisglucuronoside [cytosol] → bilirubin-bisglucuronoside [endoplasmic reticulum] Closed in the default model.

287. MAR01895
   ATP [endoplasmic reticulum] + bilirubin-bisglucuronoside [endoplasmic reticulum] + H2O [endoplasmic reticulum] → ADP [endoplasmic reticulum] + bilirubin-bisglucuronoside [extracellular] + H+ [endoplasmic reticulum] + Pi [endoplasmic reticulum]
   Genes: ABCC2 or ABCC1 or ABCC3
   Evidence: PMID 16983557, 16847695 Closed in the default model.

288. MAR06137
   bilirubin-bisglucuronoside [extracellular] + HCO3- [cytosol] + S-glutathionyl-2-4-dinitrobenzene [cytosol] → bilirubin-bisglucuronoside [cytosol] + HCO3- [extracellular] + S-glutathionyl-2-4-dinitrobenzene [extracellular]
   Genes: SLCO1B1
   Evidence: PMID 14579113, 11076396 Closed in the default model.

289. MAR06138
   bilirubin-bisglucuronoside [extracellular] + HCO3- [cytosol] + S-glutathionyl-ethacrynic acid [cytosol] → bilirubin-bisglucuronoside [cytosol] + HCO3- [extracellular] + S-glutathionyl-ethacrynic acid [extracellular]
   Genes: SLCO1B1
   Evidence: PMID 14579113, 11076396 Closed in the default model.

290. MAR08631
   bilirubin-bisglucuronoside [extracellular] + HCO3- [cytosol] → bilirubin-bisglucuronoside [cytosol] + HCO3- [extracellular]
   Genes: SLCO1B1 Closed in the default model.

291. MAR06105
   GSH [cytosol] + HCO3- [cytosol] + thromboxane B2 [extracellular] → GSH [extracellular] + HCO3- [extracellular] + thromboxane B2 [cytosol]
   Genes: SLCO1B1
   Evidence: PMID 11076394, 11076396, 14579113 Closed in the default model.

292. MAR06253
   thromboxane B2 [cytosol] ⇌ thromboxane B2 [extracellular]
   Genes: SLC22A10
   Evidence: PMID 12883891, 12856180, 11023036, 1554704, 18021224, 4553030, 793184, 8725559, 8781017, 12739169

293. MAR06145
   glutathionyl-leukotriene C4 [cytosol] + HCO3- [cytosol] + thromboxane B2 [extracellular] → glutathionyl-leukotriene C4 [extracellular] + HCO3- [extracellular] + thromboxane B2 [cytosol]
   Genes: SLCO1B1
   Evidence: PMID 14579113, 11076396 Closed in the default model.

294. Transport of Thromboxane B2 (MAR01316)
   thromboxane B2 [cytosol] ⇌ thromboxane B2 [endoplasmic reticulum]

295. Transport of Thromboxane B2 (MAR10407)
   ATP [cytosol] + H2O [cytosol] + thromboxane B2 [cytosol] → ADP [cytosol] + H+ [cytosol] + Pi [cytosol] + thromboxane B2 [extracellular]
   Evidence: PMID 15070098 Closed in the default model.

296. MAR06146
   HCO3- [cytosol] + S-glutathionyl-2-4-dinitrobenzene [cytosol] + thromboxane B2 [extracellular] → HCO3- [extracellular] + S-glutathionyl-2-4-dinitrobenzene [extracellular] + thromboxane B2 [cytosol]
   Genes: SLCO1B1
   Evidence: PMID 14579113, 11076396 Closed in the default model.

297. MAR06147
   HCO3- [cytosol] + S-glutathionyl-ethacrynic acid [cytosol] + thromboxane B2 [extracellular] → HCO3- [extracellular] + S-glutathionyl-ethacrynic acid [extracellular] + thromboxane B2 [cytosol]
   Genes: SLCO1B1
   Evidence: PMID 14579113, 11076396 Closed in the default model.

298. MAR06106
   GSH [cytosol] + HCO3- [cytosol] + leukotriene E4 [extracellular] → GSH [extracellular] + HCO3- [extracellular] + leukotriene E4 [cytosol]
   Genes: SLCO1B1
   Evidence: PMID 11076394, 11076396, 14579113 Closed in the default model.

299. MAR01086
   leukotriene E4 [cytosol] ⇌ leukotriene E4 [extracellular]
   Genes: SLC22A10
   Evidence: PMID 12883891, 12856180, 11023036, 1554704, 18021224, 4553030, 793184, 8725559, 8781017, 12739169

300. MAR06154
   glutathionyl-leukotriene C4 [cytosol] + HCO3- [cytosol] + leukotriene E4 [extracellular] → glutathionyl-leukotriene C4 [extracellular] + HCO3- [extracellular] + leukotriene E4 [cytosol]
   Genes: SLCO1B1
   Evidence: PMID 14579113, 11076396 Closed in the default model.

301. MAR01286
   leukotriene E4 [cytosol] → leukotriene E4 [peroxisome]

302. MAR01089
   leukotriene E4 [cytosol] ⇌ leukotriene E4 [nucleus]

303. MAR06155
   HCO3- [cytosol] + leukotriene E4 [extracellular] + S-glutathionyl-2-4-dinitrobenzene [cytosol] → HCO3- [extracellular] + leukotriene E4 [cytosol] + S-glutathionyl-2-4-dinitrobenzene [extracellular]
   Genes: SLCO1B1
   Evidence: PMID 14579113, 11076396 Closed in the default model.

304. MAR06156
   HCO3- [cytosol] + leukotriene E4 [extracellular] + S-glutathionyl-ethacrynic acid [cytosol] → HCO3- [extracellular] + leukotriene E4 [cytosol] + S-glutathionyl-ethacrynic acid [extracellular]
   Genes: SLCO1B1
   Evidence: PMID 14579113, 11076396 Closed in the default model.

305. MAR06107
   bilirubin-monoglucuronoside [extracellular] + GSH [cytosol] + HCO3- [cytosol] → bilirubin-monoglucuronoside [cytosol] + GSH [extracellular] + HCO3- [extracellular]
   Genes: SLCO1B1
   Evidence: PMID 11076394, 11076396, 14579113 Closed in the default model.

306. MAR06258
   bilirubin-monoglucuronoside [cytosol] → bilirubin-monoglucuronoside [extracellular]
   Genes: SLC22A10
   Evidence: PMID 12883891, 12856180, 11023036, 1554704, 18021224, 4553030, 793184, 8725559, 8781017, 12739169 Closed in the default model.

307. MAR06160
   bilirubin-monoglucuronoside [extracellular] + glutathionyl-leukotriene C4 [cytosol] + HCO3- [cytosol] → bilirubin-monoglucuronoside [cytosol] + glutathionyl-leukotriene C4 [extracellular] + HCO3- [extracellular]
   Genes: SLCO1B1
   Evidence: PMID 14579113, 11076396 Closed in the default model.

308. MAR08633
   ATP [cytosol] + bilirubin-monoglucuronoside [cytosol] + H2O [cytosol] → ADP [cytosol] + bilirubin-monoglucuronoside [extracellular] + H+ [cytosol] + Pi [cytosol]
   Genes: ABCC1 Closed in the default model.

309. MAR06161
   bilirubin-monoglucuronoside [extracellular] + HCO3- [cytosol] + S-glutathionyl-2-4-dinitrobenzene [cytosol] → bilirubin-monoglucuronoside [cytosol] + HCO3- [extracellular] + S-glutathionyl-2-4-dinitrobenzene [extracellular]
   Genes: SLCO1B1
   Evidence: PMID 14579113, 11076396 Closed in the default model.

310. Glucuronidated Compound Transport (MAR00090)
   bilirubin-monoglucuronoside [cytosol] → bilirubin-monoglucuronoside [endoplasmic reticulum] Closed in the default model.

311. MAR01897
   ATP [endoplasmic reticulum] + bilirubin-monoglucuronoside [endoplasmic reticulum] + H2O [endoplasmic reticulum] → ADP [endoplasmic reticulum] + bilirubin-monoglucuronoside [extracellular] + H+ [endoplasmic reticulum] + Pi [endoplasmic reticulum]
   Genes: ABCC2 or ABCC1
   Evidence: PMID 16983557, 16847695 Closed in the default model.

312. MAR06162
   bilirubin-monoglucuronoside [extracellular] + HCO3- [cytosol] + S-glutathionyl-ethacrynic acid [cytosol] → bilirubin-monoglucuronoside [cytosol] + HCO3- [extracellular] + S-glutathionyl-ethacrynic acid [extracellular]
   Genes: SLCO1B1
   Evidence: PMID 14579113, 11076396 Closed in the default model.

313. MAR08632
   bilirubin-monoglucuronoside [extracellular] + HCO3- [cytosol] → bilirubin-monoglucuronoside [cytosol] + HCO3- [extracellular]
   Genes: SLCO1B3 or SLCO1B1 Closed in the default model.

314. MAR06108
   bilirubin [extracellular] + glutathionyl-leukotriene C4 [cytosol] + HCO3- [cytosol] → bilirubin [cytosol] + glutathionyl-leukotriene C4 [extracellular] + HCO3- [extracellular]
   Genes: SLCO1A2 and SLCO1B3
   Evidence: PMID 14579113, 11076396 Closed in the default model.

315. MAR06243
   serotonin [cytosol] → serotonin [extracellular]
   Genes: SLC22A2 or SLC22A3 or SLC29A4 or SLC22A1
   Evidence: PMID 12883891 Closed in the default model.

316. MAR06244
   2 K+ [cytosol] + 2 Na+ [extracellular] + serotonin [extracellular] → 2 K+ [extracellular] + 2 Na+ [cytosol] + serotonin [cytosol]
   Genes: SLC6A4 Closed in the default model.